BiGGr 562_55296: Nucleotide Salvage Pathway
Organism: Escherichia coli (genome 562.55296)
128 reactions and 84 genes.
The model file names no subsystems; reactions are grouped by the subsystem or pathway that their identifiers have in BiGG, VMH, KEGG or MetaCyc, so a group may be only a fragment of its pathway.

- P(1),P(5)-bis(5'-adenosyl) pentaphosphate(5-) + H2O -> ADP(3-) + ATP(4-) + 2 hydron in the cytosol. Ap5A hydrolase (EC 3.6.1.61), encoded by HPMMEPBK_03777.
- ATP(4-) + dGDP(3-) <-> ADP(3-) + dGTP(4-) in the cytosol. nucleoside-diphosphate kinase (ATP:dGDP) (EC 2.7.4.6), encoded by HPMMEPBK_04188 or HPMMEPBK_01674.
- ATP(4-) + dUDP(3-) <-> ADP(3-) + dUTP(4-) in the cytosol. nucleoside-diphosphate kinase (ATP:dUDP) (EC 2.7.4.6), encoded by HPMMEPBK_04188 or HPMMEPBK_01674.
- ATP(4-) + dADP(3-) <-> ADP(3-) + dATP(4-) in the cytosol. nucleoside-diphosphate kinase (ATP:dADP) (EC 2.7.4.6), encoded by HPMMEPBK_04188 or HPMMEPBK_01674.
- adenosine 5'-monophosphate(2-) + ITP(4-) <-> ADP(3-) + IDP(3-) in the cytosol. adentylate kinase (ITP), encoded by HPMMEPBK_04188.
- ATP(4-) + uridine 5'-monophosphate(2-) <-> ADP(3-) + UDP(3-) in the cytosol. UMP kinase (EC 2.7.4.14, 2.7.4.22, 2.7.4.4), encoded by HPMMEPBK_00017 or HPMMEPBK_03893.
- ATP(4-) + dCDP(3-) <-> ADP(3-) + dCTP(4-) in the cytosol. nucleoside-diphosphate kinase (ATP:dCDP) (EC 2.7.4.6), encoded by HPMMEPBK_04188 or HPMMEPBK_01674.
- adenosine 5'-monophosphate(2-) + ATP(4-) <-> 2 ADP(3-) in the cytosol. adenylate kinase (EC 2.7.4.3), encoded by HPMMEPBK_04188.
- ATP(4-) + UDP(3-) <-> ADP(3-) + UTP(4-) in the cytosol. nucleoside-diphosphate kinase (ATP:UDP) (EC 2.7.4.6), encoded by HPMMEPBK_04188 or HPMMEPBK_01674.
- ATP(4-) + CDP(3-) <-> ADP(3-) + CTP(4-) in the cytosol. nucleoside-diphosphate kinase (ATP:CDP) (EC 2.7.4.6), encoded by HPMMEPBK_01674 or HPMMEPBK_04188.
- ATP(4-) + dTDP(3-) <-> ADP(3-) + dTTP(4-) in the cytosol. nucleoside-diphosphate kinase (ATP:dTDP) (EC 2.7.4.6), encoded by HPMMEPBK_04188 or HPMMEPBK_01674.
- ATP(4-) + 2'-deoxyguanosine 5'-monophosphate(2-) <-> ADP(3-) + dGDP(3-) in the cytosol. deoxyguanylate kinase (dGMP:ATP) (EC 2.7.4.12, 2.7.4.13, 2.7.4.8), encoded by HPMMEPBK_02933.
- ATP(4-) + dTMP(2-) <-> ADP(3-) + dTDP(3-) in the cytosol. dTMP kinase (EC 2.7.4.12, 2.7.4.13, 2.7.4.9), encoded by HPMMEPBK_00201.
- ATP(4-) + GDP(3-) <-> ADP(3-) + GTP(4-) in the cytosol. nucleoside-diphosphate kinase (ATP:GDP) (EC 2.7.4.6), encoded by HPMMEPBK_04188 or HPMMEPBK_01674.
- adenosine 5'-monophosphate(2-) + GTP(4-) <-> ADP(3-) + GDP(3-) in the cytosol. adentylate kinase (GTP) (EC 2.7.4.10, 2.7.4.4), encoded by HPMMEPBK_04188.
- ATP(4-) + cytidine 5'-monophosphate(2-) <-> ADP(3-) + CDP(3-) in the cytosol. cytidylate kinase (CMP) (EC 2.7.4.14, 2.7.4.25), encoded by HPMMEPBK_00017.
- ATP(4-) + 2'-deoxycytosine 5'-monophosphate(2-) <-> ADP(3-) + dCDP(3-) in the cytosol. cytidylate kinase (dCMP) (EC 2.7.4.13, 2.7.4.14, 2.7.4.25), encoded by HPMMEPBK_00017.
- ATP(4-) + guanosine 5'-monophosphate(2-) <-> ADP(3-) + GDP(3-) in the cytosol. guanylate kinase (GMP:ATP) (EC 2.7.4.8), encoded by HPMMEPBK_02933.
- ATP(4-) + 2'-deoxyadenosine 5'-monophosphate(2-) <-> ADP(3-) + dADP(3-) in the cytosol. deoxyadenylate kinase (EC 2.7.4.11, 2.7.4.13, 2.7.4.3), encoded by HPMMEPBK_04188.
- GDP(3-) + H2O -> guanosine 5'-monophosphate(2-) + hydron + phosphate in the cytosol. nucleoside-diphosphatase (GDP) (EC 3.6.1.42, 3.6.1.5, 3.6.1.6), encoded by HPMMEPBK_00237 or HPMMEPBK_02900.
- guanosine 5'-monophosphate(2-) + H2O -> guanosine + phosphate in the cytosol. 5'-nucleotidase (GMP) (EC 3.1.3.5), encoded by HPMMEPBK_01920 or HPMMEPBK_02675 or HPMMEPBK_04368.
- guanosine + phosphate <-> guanine + alpha-D-ribose 1-phosphate(2-) in the cytosol. purine-nucleoside phosphorylase (Guanosine) (EC 2.4.2.1, 2.4.2.15), encoded by HPMMEPBK_01568 or HPMMEPBK_03710.
- guanine + 5-O-phosphonato-alpha-D-ribofuranosyl diphosphate(5-) -> guanosine 5'-monophosphate(2-) + diphosphate(3-) in the cytosol. guanine phosphoribosyltransferase (EC 2.4.2.22, 2.4.2.7, 2.4.2.8), encoded by HPMMEPBK_03848 or HPMMEPBK_03977.
- ATP(4-) + hydron + nicotinate D-ribonucleotide(2-) <-> deamido-NAD(2-) + diphosphate(3-) in the cytosol. nicotinate-nucleotide adenylyltransferase (EC 2.7.7.1, 2.7.7.18), encoded by HPMMEPBK_04337.
- 2'-deoxyguanosine + phosphate <-> 2-deoxy-alpha-D-ribose 1-phosphate(2-) + guanine in the cytosol. purine-nucleoside phosphorylase (Deoxyguanosine) (EC 2.4.2.1, 2.4.2.4), encoded by HPMMEPBK_01568 or HPMMEPBK_03710.
- phosphate + thymidine <-> 2-deoxy-alpha-D-ribose 1-phosphate(2-) + thymine in the cytosol. thymidine phosphorylase (EC 2.4.2.2, 2.4.2.4), encoded by HPMMEPBK_03708.
- 2'-deoxyinosine + phosphate <-> 2-deoxy-alpha-D-ribose 1-phosphate(2-) + hypoxanthine in the cytosol. purine-nucleoside phosphorylase (Deoxyinosine) (EC 2.4.2.1, 2.4.2.4), encoded by HPMMEPBK_03710 or HPMMEPBK_01568.
- hypoxanthine + 5-O-phosphonato-alpha-D-ribofuranosyl diphosphate(5-) -> IMP(2-) + diphosphate(3-) in the cytosol. hypoxanthine phosphoribosyltransferase (Hypoxanthine) (EC 2.4.2.8), encoded by HPMMEPBK_03977 or HPMMEPBK_03848.
- H2O + IMP(2-) -> inosine + phosphate in the cytosol. 5'-nucleotidase (IMP) (EC 3.1.3.5, 3.1.3.99), encoded by HPMMEPBK_01920 or HPMMEPBK_02675.
- inosine + phosphate <-> hypoxanthine + alpha-D-ribose 1-phosphate(2-) in the cytosol. purine-nucleoside phosphorylase (Inosine) (EC 2.4.2.1, 2.4.2.15), encoded by HPMMEPBK_01568 or HPMMEPBK_03710.
- H2O + hypoxanthine + NAD(1-) -> hydron + NADH(2-) + 7H-xanthine in the cytosol. hypoxanthine dehydrogenase (EC 1.17.1.4), encoded by HPMMEPBK_02085 and HPMMEPBK_02086 and HPMMEPBK_02087.
- adenosine + H2O + hydron -> inosine + ammonium in the cytosol. Adenosine deaminase (EC 3.5.4.4), encoded by HPMMEPBK_00719.
- ATP(4-) + inosine -> ADP(3-) + hydron + IMP(2-) in the cytosol. insosine kinase (EC 2.7.1.73), encoded by HPMMEPBK_04191.
- 2'-deoxyadenosine + H2O + hydron -> 2'-deoxyinosine + ammonium in the cytosol. Deoxyadenosine deaminase (EC 3.5.4.4), encoded by HPMMEPBK_00719.
- adenine + H2O + hydron -> hypoxanthine + ammonium in the cytosol. adenine deaminase (EC 3.5.4.2), encoded by HPMMEPBK_02953.
- cytidine + H2O + hydron -> ammonium + uridine in the cytosol. cytidine deaminase (EC 3.5.4.5), encoded by HPMMEPBK_01260.
- phosphate + uridine <-> alpha-D-ribose 1-phosphate(2-) + uracil in the cytosol. pyrimidine-nucleoside phosphorylase (uracil) (EC 2.4.2.2, 2.4.2.3), encoded by HPMMEPBK_03123.
- adenosine + phosphate <-> adenine + alpha-D-ribose 1-phosphate(2-) in the cytosol. purine-nucleoside phosphorylase (Adenosine) (EC 2.4.2.1), encoded by HPMMEPBK_03710.
- adenine + 5-O-phosphonato-alpha-D-ribofuranosyl diphosphate(5-) -> adenosine 5'-monophosphate(2-) + diphosphate(3-) in the cytosol. adenine phosphoribosyltransferase (EC 2.4.2.7, 2.4.2.8), encoded by HPMMEPBK_04183.
- adenosine 5'-monophosphate(2-) + H2O -> adenosine + phosphate in the cytosol. 5'-nucleotidase (AMP) (EC 3.1.3.5), encoded by HPMMEPBK_01920 or HPMMEPBK_02675 or HPMMEPBK_04368.
- adenosine + ATP(4-) -> ADP(3-) + adenosine 5'-monophosphate(2-) + hydron in the cytosol. adenosine kinase (EC 2.7.1.20, 2.7.1.74), encoded by HPMMEPBK_04188.
- adenosine 5'-monophosphate(2-) + H2O -> adenine + D-ribofuranose 5-phosphate(2-) in the cytosol. AMP nucleosidase (EC 3.2.2.4), encoded by HPMMEPBK_01081.
- 2'-deoxycytidine + H2O + hydron -> 2'-deoxyuridine + ammonium in the cytosol. deoxycytidine deaminase (EC 3.5.4.5), encoded by HPMMEPBK_01260.
- ATP(4-) + 2'-deoxyuridine -> ADP(3-) + dUMP(2-) + hydron in the cytosol. deoxyuridine kinase (ATP:Deoxyuridine) (EC 2.7.1.145, 2.7.1.21), encoded by HPMMEPBK_00322.
- dUMP(2-) + (6R)-5,10-methylenetetrahydrofolate(2-) -> dihydrofolate(2-) + dTMP(2-) in the cytosol. thymidylate synthase (EC 2.1.1.45), encoded by HPMMEPBK_02011.
- dTMP(2-) + H2O -> phosphate + thymidine in the cytosol. 5'-nucleotidase (dTMP) (EC 3.1.3.35, 3.1.3.5, 3.1.3.89), encoded by HPMMEPBK_01920 or HPMMEPBK_03699 or HPMMEPBK_01407.
- ATP(4-) + thymidine -> ADP(3-) + dTMP(2-) + hydron in the cytosol. thymidine kinase (ATP:thymidine) (EC 2.7.1.145, 2.7.1.21), encoded by HPMMEPBK_00322.
- dCTP(4-) + H2O + hydron -> dUTP(4-) + ammonium in the cytosol. dCTP deaminase (EC 3.5.4.13), encoded by HPMMEPBK_01168.
- dUTP(4-) + H2O -> dUMP(2-) + hydron + diphosphate(3-) in the cytosol. dUTP diphosphatase (EC 3.6.1.-, 3.6.1.23, 3.6.1.9), encoded by HPMMEPBK_02925 or HPMMEPBK_01370.
- dUMP(2-) + H2O -> 2'-deoxyuridine + phosphate in the cytosol. 5'-nucleotidase (dUMP) (EC 3.1.3.5, 3.1.3.89), encoded by HPMMEPBK_01920 or HPMMEPBK_03699 or HPMMEPBK_01407.
- 5,6-dihydrouracil + NAD(1-) <-> hydron + NADH(2-) + uracil in the cytosol. dihydrouracil dehydrogenase (NAD) (EC 1.3.1.1), encoded by HPMMEPBK_01264 and HPMMEPBK_01263.
- (Z)-3-aminoacrylate + H2O + hydron -> 3-oxopropanoate + ammonium in the cytosol. 3-aminoacrylate hydrolase (EC 3.5.1.-), encoded by HPMMEPBK_00119.
- hydron + 3-oxopropanoate + NADPH(4-) -> 3-hydroxypropionate + NADP(3-) in the cytosol. malonic semialdehyde reductase (EC 1.1.1.-, 1.1.1.298), encoded by HPMMEPBK_00118 or HPMMEPBK_00670.
- CDP(3-) + hydron + phosphonatoenolpyruvate -> CTP(4-) + pyruvate in the cytosol. Pyruvate Kinase (Anaerobic, CTP forming) (EC 2.7.1.40), encoded by HPMMEPBK_00957.
- CTP(4-) + H2O -> cytidine 5'-monophosphate(2-) + hydron + diphosphate(3-) in the cytosol. Nucleoside triphosphate pyrophosphorylase (ctp) (EC 3.6.1.65, 3.6.1.8, 3.6.1.9), encoded by HPMMEPBK_00858 or HPMMEPBK_01961.
- cytidine 5'-monophosphate(2-) + H2O -> cytidine + phosphate in the cytosol. 5'-nucleotidase (CMP) (EC 3.1.3.5, 3.1.3.91), encoded by HPMMEPBK_01920 or HPMMEPBK_04368.
- ATP(4-) + cytidine -> ADP(3-) + cytidine 5'-monophosphate(2-) + hydron in the cytosol. cytidine kinase (ATP) (EC 2.7.1.213, 2.7.1.48), encoded by HPMMEPBK_01169.
- cytidine 5'-monophosphate(2-) + H2O -> cytosine + D-ribofuranose 5-phosphate(2-) in the cytosol. CMP nucleosidase (EC 3.2.2.10), no gene assigned.
- cytosine + H2O + hydron -> ammonium + uracil in the cytosol. Cytosine deaminase (EC 3.5.4.1), encoded by GAP.
- 5-O-phosphonato-alpha-D-ribofuranosyl diphosphate(5-) + uracil -> diphosphate(3-) + uridine 5'-monophosphate(2-) in the cytosol. uracil phosphoribosyltransferase (EC 2.4.2.9), encoded by HPMMEPBK_01653.
- H2O + uridine 5'-monophosphate(2-) -> phosphate + uridine in the cytosol. 5'-nucleotidase (UMP) (EC 3.1.3.5), encoded by HPMMEPBK_01920 or HPMMEPBK_03699 or HPMMEPBK_04368.
- GTP(4-) + uridine -> GDP(3-) + hydron + uridine 5'-monophosphate(2-) in the cytosol. uridine kinase (GTP:Uridine) (EC 2.7.1.48), encoded by HPMMEPBK_01169.
- GDP(3-) + hydron + phosphonatoenolpyruvate -> GTP(4-) + pyruvate in the cytosol. Pyruvate Kinase (Anaerobic, GTP forming) (EC 2.7.1.40), encoded by HPMMEPBK_00957.
- GTP(4-) + H2O -> guanosine + triphosphate(4-) in the cytosol. Nucleoside triphosphate tripolyhydrolase, encoded by HPMMEPBK_03883.
- ATP(4-) + guanosine -> ADP(3-) + guanosine 5'-monophosphate(2-) + hydron in the cytosol. guanosine kinase (EC 2.7.1.73), encoded by HPMMEPBK_04191.
- 2 ATP(4-) + hydron -> P(1),P(4)-bis(5'-adenosyl) tetraphosphate(4-) + diphosphate(3-) in the cytosol. Ap4A synthetase (EC 2.7.7), encoded by HPMMEPBK_03436.
- P(1),P(4)-bis(5'-adenosyl) tetraphosphate(4-) + H2O -> 2 ADP(3-) + 2 hydron in the cytosol. Ap4A hydrolase (EC 3.6.1.41), encoded by HPMMEPBK_03777.
- hydron + phosphonatoenolpyruvate + UDP(3-) -> pyruvate + UTP(4-) in the cytosol. Pyruvate Kinase (Anaerobic, UTP forming) (EC 2.7.1.40), encoded by HPMMEPBK_00957.
- H2O + UTP(4-) -> hydron + diphosphate(3-) + uridine 5'-monophosphate(2-) in the cytosol. Nucleoside triphosphate pyrophosphorylase (utp) (EC 3.6.1.8, 3.6.1.9), encoded by HPMMEPBK_01961 or HPMMEPBK_02498.
- dTDP(3-) + hydron + phosphonatoenolpyruvate -> dTTP(4-) + pyruvate in the cytosol. Pyruvate Kinase (Anaerobic, dTTP forming), encoded by HPMMEPBK_00957.
- dTTP(4-) + H2O -> dTMP(2-) + hydron + diphosphate(3-) in the cytosol. Nucleoside triphosphate pyrophosphorylase (dttp) (EC 3.6.1.19, 3.6.1.9), encoded by HPMMEPBK_01961 or HPMMEPBK_01370 or HPMMEPBK_02498.
- hydron + NADH(2-) + dioxygen + uracil -> NAD(1-) + ureidoperacrylic acid in the cytosol. pyrimidine oxygenase, encoded by HPMMEPBK_00117 and HPMMEPBK_00122.
- H2O + NAD(1-) + 7H-xanthine -> hydron + NADH(2-) + 7H-purine-2,6,8-triol in the cytosol. xanthine dehydrogenase (EC 1.17.1.4), encoded by HPMMEPBK_02085 and HPMMEPBK_02086 and HPMMEPBK_02087.
- dATP(4-) + H2O + hydron -> dITP(4-) + ammonium in the cytosol. dATP amine hydrolysis (spontaneous), spontaneous (no gene).
- dITP(4-) + H2O -> 2'-deoxyinosine 5'-phosphate(2-) + hydron + diphosphate(3-) in the cytosol. Nucleoside triphosphate pyrophosphorylase (ditp) (EC 3.6.1.-, 3.6.1.66), encoded by HPMMEPBK_02170.
- 2'-deoxyinosine 5'-phosphate(2-) + H2O -> 2'-deoxyinosine + phosphate in the cytosol. 5'-nucleotidase (dIMP), encoded by HPMMEPBK_01920 or HPMMEPBK_01407 or HPMMEPBK_02675.
- ATP(4-) + H2O + hydron -> ITP(4-) + ammonium in the cytosol. ATP amine hydrolysis (spontaneous) (EC 3.5.4.17, 3.5.4.18), spontaneous (no gene).
- H2O + ITP(4-) -> hydron + IDP(3-) + phosphate in the cytosol. nucleoside-triphosphatase (ITP) (EC 3.6.1, 3.6.1.5), encoded by HPMMEPBK_03502 or HPMMEPBK_03720.
- GTP(4-) + H2O + hydron -> ammonium + XTP(4-) in the cytosol. GTP amine hydrolysis (spontaneous), spontaneous (no gene).
- H2O + XTP(4-) -> hydron + phosphate + XDP(3-) in the cytosol. nucleoside-triphosphatase (XTP) (EC 3.6.1), encoded by HPMMEPBK_03720.
- carbamate + 2 hydron -> CO2 + ammonium in the cytosol. carbamate deaminase (EC 3.5.1.110, 4.2.1.104), spontaneous (no gene).
- dITP(4-) + H2O -> 2'-deoxyinosine 5'-diphosphate(3-) + hydron + phosphate in the cytosol. nucleoside-triphosphatase (dITP), encoded by HPMMEPBK_03720.
- NADH(2-) + (Z)-3-aminoperacrylic acid -> (Z)-3-aminoacrylate + H2O + NAD(1-) in the cytosol. peroxyaminoacrylate reductase, encoded by HPMMEPBK_00120.
- H2O + ureidoperacrylic acid -> carbamate + hydron + (Z)-3-aminoperacrylic acid in the cytosol. peroxyureidoacrylate hydrolase (EC 3.5.1.110), encoded by HPMMEPBK_00121.
- GTP(4-) + H2O -> GDP(3-) + hydron + phosphate in the cytosol. nucleoside-triphosphatase (GTP) (EC 3.6.1.15, 3.6.1.5, 3.6.5.1), encoded by HPMMEPBK_03502 or HPMMEPBK_03665 or HPMMEPBK_01902 or HPMMEPBK_02136 or HPMMEPBK_01291 or HPMMEPBK_02876 or HPMMEPBK_03514.
- 2 GTP(4-) -> c-di-GMP(2-) + 2 diphosphate(3-) in the cytosol. diguanylate cyclase, encoded by HPMMEPBK_00429 or HPMMEPBK_00893 or HPMMEPBK_00666 or HPMMEPBK_00134 or HPMMEPBK_00608 or (HPMMEPBK_01170 and HPMMEPBK_04098 and HPMMEPBK_01054 and HPMMEPBK_00606).
- CTP(4-) + H2O -> CDP(3-) + hydron + phosphate in the cytosol. nucleoside-triphosphatase (CTP) (EC 3.6.1.15, 3.6.1.5), encoded by HPMMEPBK_03502.
- CDP(3-) + H2O -> cytidine 5'-monophosphate(2-) + hydron + phosphate in the cytosol. nucleoside-diphosphatase (CDP) (EC 3.6.1.5, 3.6.1.6), encoded by HPMMEPBK_02900.
- phosphate + xanthosine <-> alpha-D-ribose 1-phosphate(2-) + 7H-xanthine in the cytosol. purine-nucleoside phosphorylase (Xanthosine) (EC 2.4.2.-, 2.4.2.1), encoded by HPMMEPBK_01568.
- 5-O-phosphonato-alpha-D-ribofuranosyl diphosphate(5-) + 7H-xanthine -> diphosphate(3-) + 5'-xanthylate(2-) in the cytosol. xanthine phosphoribosyltransferase (EC 2.4.2.22, 2.4.2.8), encoded by HPMMEPBK_03977.
- H2O + 5'-xanthylate(2-) -> phosphate + xanthosine in the cytosol. 5'-nucleotidase (XMP) (EC 3.1.3.5), encoded by HPMMEPBK_01920.
- H2O + xanthosine -> D-ribofuranose + 7H-xanthine in the cytosol. Xanthosine hydrolase (EC 3.2.2.1), encoded by HPMMEPBK_03757.
- H2O + inosine -> hypoxanthine + D-ribofuranose in the cytosol. Inosine hydrolase (EC 3.2.2.1, 3.2.2.2, 3.2.2.8), encoded by HPMMEPBK_03757.
- dCTP(4-) + H2O -> 2'-deoxycytosine 5'-monophosphate(2-) + hydron + diphosphate(3-) in the cytosol. Nucleoside triphosphate pyrophosphorylase (dctp) (EC 3.6.1.12, 3.6.1.65, 3.6.1.9), encoded by HPMMEPBK_01370 or HPMMEPBK_01961 or HPMMEPBK_00858.
- 2'-deoxycytosine 5'-monophosphate(2-) + H2O -> 2'-deoxycytidine + phosphate in the cytosol. 5'-nucleotidase (dCMP) (EC 3.1.3.5, 3.1.3.89), encoded by HPMMEPBK_01920 or HPMMEPBK_01407.
- H2O + UDP(3-) -> hydron + phosphate + uridine 5'-monophosphate(2-) in the cytosol. nucleoside-diphosphatase (UDP) (EC 3.1.3.2, 3.6.1.5, 3.6.1.6), encoded by HPMMEPBK_02900.
- dATP(4-) + H2O -> 2'-deoxyadenosine 5'-monophosphate(2-) + hydron + diphosphate(3-) in the cytosol. Nucleoside triphosphate pyrophosphorylase (datp) (EC 3.6.1.19, 3.6.1.9), encoded by HPMMEPBK_00968 or HPMMEPBK_01961.
- 2'-deoxyadenosine 5'-monophosphate(2-) + H2O -> 2'-deoxyadenosine + phosphate in the cytosol. 5'-nucleotidase (dAMP) (EC 3.1.3.5, 3.1.3.89), encoded by HPMMEPBK_01920 or HPMMEPBK_01407.
- dGTP(4-) + H2O -> 2'-deoxyguanosine 5'-monophosphate(2-) + hydron + diphosphate(3-) in the cytosol. Nucleoside triphosphate pyrophosphorylase (dgtp) (EC 3.6.1.-, 3.6.1.19, 3.6.1.9), encoded by HPMMEPBK_03824 or HPMMEPBK_01961.
- 2'-deoxyguanosine 5'-monophosphate(2-) + H2O -> 2'-deoxyguanosine + phosphate in the cytosol. 5'-nucleotidase (dGMP) (EC 3.1.3.5, 3.1.3.89), encoded by HPMMEPBK_01920 or HPMMEPBK_01407 or HPMMEPBK_02675.
- dGTP(4-) + H2O -> 2'-deoxyguanosine + triphosphate(4-) in the cytosol. Nucleoside triphosphate tripolyhydrolase (EC 3.1.5.1), encoded by HPMMEPBK_03883.
- ATP(4-) + H2O -> adenosine 5'-monophosphate(2-) + hydron + diphosphate(3-) in the cytosol. Nucleoside triphosphate pyrophosphorylase (atp) (EC 3.6.1.8, 3.6.1.9), encoded by HPMMEPBK_01961 or HPMMEPBK_00012.
- ATP(4-) -> 3',5'-cyclic AMP(1-) + diphosphate(3-) in the cytosol. adenylate cyclase (EC 4.6.1.1), encoded by HPMMEPBK_03091.
- 3',5'-cyclic AMP(1-) + H2O -> adenosine 5'-monophosphate(2-) + hydron in the cytosol. 3',5'-cyclic-nucleotide phosphodiesterase (EC 3.1.4.17, 3.1.4.53), encoded by HPMMEPBK_00605 or HPMMEPBK_02292.
- P(1),P(4)-bis(5'-guanosyl) tetraphosphate(4-) + H2O -> 2 GDP(3-) + 2 hydron in the cytosol. Gp4G hydrolase, encoded by HPMMEPBK_03777.
- GTP(4-) + H2O -> GDP(3-) + hydron + phosphate in the periplasm. nucleoside-triphosphatase (GTP) (periplasm) (EC 3.6.1.15, 3.6.1.5, 3.6.5.1), encoded by HPMMEPBK_00089.
- 2'-deoxyguanosine 5'-monophosphate(2-) + H2O -> 2'-deoxyguanosine + phosphate in the periplasm. 5'-nucleotidase (dGMP) (EC 3.1.3.5, 3.1.3.89), encoded by HPMMEPBK_03358 or HPMMEPBK_04194.
- 2',3'-cyclic UMP(1-) + H2O -> 3'-UMP(2-) + hydron in the periplasm. 2',3'-cyclic-nucleotide phosphodiesterase (UMP) (periplasm) (EC 3.1.4.16), encoded by HPMMEPBK_03560.
- 3'-UMP(2-) + H2O -> phosphate + uridine in the periplasm. 3'-nucleotidase (UMP) (periplasm) (EC 3.1.3.6), encoded by HPMMEPBK_03560 or HPMMEPBK_04096.
- 2',3'-cyclic CMP(1-) + H2O -> 3'-CMP(2-) + hydron in the periplasm. 2',3'-cyclic-nucleotide phosphodiesterase (CMP) (periplasm) (EC 3.1.4.16), encoded by HPMMEPBK_03560.
- 3'-CMP(2-) + H2O -> cytidine + phosphate in the periplasm. 3'-nucleotidase (CMP) (periplasm) (EC 3.1.3.6), encoded by HPMMEPBK_03560 or HPMMEPBK_04096 or HPMMEPBK_04096.
- 2',3'-cyclic GMP(1-) + H2O -> guanosine 3'-monophosphate(2-) + hydron in the periplasm. 2',3'-cyclic-nucleotide phosphodiesterase (GMP) (periplasm) (EC 3.1.4.16), encoded by HPMMEPBK_03560.
- guanosine 3'-monophosphate(2-) + H2O -> guanosine + phosphate in the periplasm. 3'-nucleotidase (GMP) (periplasm) (EC 3.1.3.6), encoded by HPMMEPBK_03560 or HPMMEPBK_04096.
- H2O + 5'-xanthylate(2-) -> phosphate + xanthosine in the periplasm. 5'-nucleotidase (XMP) (EC 3.1.3.5), encoded by HPMMEPBK_03358 or HPMMEPBK_04194.
- dUMP(2-) + H2O -> 2'-deoxyuridine + phosphate in the periplasm. 5'-nucleotidase (dUMP) (EC 3.1.3.5, 3.1.3.89), encoded by HPMMEPBK_04194 or HPMMEPBK_03358.
- H2O + uridine 5'-monophosphate(2-) -> phosphate + uridine in the periplasm. 5'-nucleotidase (UMP) (EC 3.1.3.5), encoded by HPMMEPBK_03358 or HPMMEPBK_04194 or HPMMEPBK_04096.
- 2'-deoxycytosine 5'-monophosphate(2-) + H2O -> 2'-deoxycytidine + phosphate in the periplasm. 5'-nucleotidase (dCMP) (EC 3.1.3.5, 3.1.3.89), encoded by HPMMEPBK_04194 or HPMMEPBK_03358.
- cytidine 5'-monophosphate(2-) + H2O -> cytidine + phosphate in the periplasm. 5'-nucleotidase (CMP) (EC 3.1.3.5, 3.1.3.91), encoded by HPMMEPBK_04194 or HPMMEPBK_03358 or HPMMEPBK_04096.
- dTMP(2-) + H2O -> phosphate + thymidine in the periplasm. 5'-nucleotidase (dTMP) (EC 3.1.3.35, 3.1.3.5, 3.1.3.89), encoded by HPMMEPBK_03358 or HPMMEPBK_04194.
- 2'-deoxyadenosine 5'-monophosphate(2-) + H2O -> 2'-deoxyadenosine + phosphate in the periplasm. 5'-nucleotidase (dAMP) (EC 3.1.3.5, 3.1.3.89), encoded by HPMMEPBK_04194 or HPMMEPBK_03358.
- adenosine 5'-monophosphate(2-) + H2O -> adenosine + phosphate in the periplasm. 5'-nucleotidase (AMP) (EC 3.1.3.5), encoded by HPMMEPBK_04194 or HPMMEPBK_03358 or HPMMEPBK_04096.
- guanosine 5'-monophosphate(2-) + H2O -> guanosine + phosphate in the periplasm. 5'-nucleotidase (GMP) (EC 3.1.3.5), encoded by HPMMEPBK_04194 or HPMMEPBK_03358 or HPMMEPBK_04096.
- 2'-deoxyinosine 5'-phosphate(2-) + H2O -> 2'-deoxyinosine + phosphate in the periplasm. 5'-nucleotidase (dIMP) (periplasm), encoded by HPMMEPBK_04194 or HPMMEPBK_03358.
- 2',3'-cyclic AMP(1-) + H2O -> 3'-AMP(2-) + hydron in the periplasm. 2',3'-cyclic-nucleotide phosphodiesterase (AMP) (periplasm) (EC 3.1.4.16), encoded by HPMMEPBK_03560.
- 3'-AMP(2-) + H2O -> adenosine + phosphate in the periplasm. 3'-nucleotidase (AMP) (periplasm) (EC 3.1.3.6), encoded by HPMMEPBK_03560 or HPMMEPBK_04096.
- H2O + IMP(2-) -> inosine + phosphate in the periplasm. 5'-nucleotidase (IMP) (EC 3.1.3.5, 3.1.3.99), encoded by HPMMEPBK_04194 or HPMMEPBK_03358.
- 3',5'-cyclic GMP(1-) + H2O -> guanosine 5'-monophosphate(2-) + hydron in the cytosol. 3',5'-cyclic-nucleotide phosphodiesterase (EC 3.1.4.17, 3.1.4.35), encoded by HPMMEPBK_00605.
- pGpG(3-) + H2O -> 2 guanosine 5'-monophosphate(2-) + hydron in the cytosol. linear diguanylate phosphodiesterase, encoded by HPMMEPBK_00372.